A KEGG organism pathway
Organism: Pseudomonas sp. MT-1 (Prokaryotes > Bacteria > other Gammaproteobacteria > Pseudomonas)
The steps and any description are KEGG's general ones. This genome's genes are matched to them by orthology.

[Reaction sequence 1]
(1) Nitrate => Nitrite. Nitrite + Acceptor + H2O <=> Nitrate + Reduced acceptor (R00798, EC 1.7.99.-). Catalysed by nitrate reductase / nitrite oxidoreductase, alpha subunit: MT1_4076; nitrate reductase / nitrite oxidoreductase, beta subunit: MT1_4075; assimilatory nitrate reductase catalytic subunit: MT1_1966; nitrate reductase gamma subunit: MT1_4073; nitrate reductase (cytochrome): MT1_3073; nitrate reductase (cytochrome), electron transfer subunit: MT1_3074.
* Alternative to step 1: Nitrate => Nitrite. 2 Ferrocytochrome + Nitrate <=> 2 Ferricytochrome + Nitrite + H2O (R03071, EC 1.9.6.1). Catalysed by nitrate reductase (cytochrome): MT1_3073.
(2) Nitrite => Nitric oxide. Nitric oxide + H2O + Ferricytochrome c <=> Nitrite + Ferrocytochrome c + H+ (R00783, EC 1.7.2.1). Catalysed by nitrite reductase (NO-forming) / hydroxylamine reductase: MT1_3899. Alternatively: Nitric oxide + H2O + Oxidized azurin <=> Nitrite + Reduced azurin + H+ (R00785, EC 1.7.2.1). Catalysed by nitrite reductase (NO-forming) / hydroxylamine reductase: MT1_3899.
(3) Nitric oxide => Nitrous oxide. 2 Nitric oxide + 2 Ferrocytochrome c + 2 H+ <=> Nitrous oxide + 2 Ferricytochrome c + H2O (R00294, EC 1.7.2.5). Catalysed by nitric oxide reductase subunit C: MT1_4020.
(4) Nitrous oxide => Nitrogen. Nitrogen + 2 Ferricytochrome c + H2O <=> Nitrous oxide + 2 Ferrocytochrome c + 2 H+ (R02804, EC 1.7.2.4). Catalysed by nitrous-oxide reductase: MT1_3921.

[Reaction sequence 2]
(1) Nitrate => Nitrite. Reaction R00798 (MT1_4076, MT1_4075, MT1_1966, MT1_4073, MT1_3073, MT1_3074), as in step 1 of reaction sequence 1. Alternatively: Nitrate + Hydroquinone <=> Nitrite + Quinone + H2O (R09497, EC 1.7.5.1). Catalysed by nitrate reductase / nitrite oxidoreductase, alpha subunit: MT1_4076; nitrate reductase / nitrite oxidoreductase, beta subunit: MT1_4075; nitrate reductase gamma subunit: MT1_4073. Alternatively: Reaction R03071 (MT1_3073), as in the alternative to step 1 of reaction sequence 1.
(2) Nitrite => Ammonia. Ammonia + 3 NAD+ + 2 H2O <=> Nitrite + 3 NADH + 3 H+ (R00787, EC 1.7.1.15, 1.7.1.4). Catalysed by nitrite reductase (NADH) large subunit: MT1_2183; nitrite reductase (NADH) small subunit: MT1_2182; nitrite reductase [NAD(P)H] small subunit: MT1_1967; nitrite reductase [NAD(P)H] large subunit: MT1_1968.

Name of this pathway: Nitrogen cycle - Pseudomonas sp. MT-1
KEGG pathway psmt01310
Class: Pathway map

[Modules complete in this genome]
* Denitrification, nitrate => nitrogen (M00529)
* Assimilatory nitrate reduction, nitrate => ammonia (M00531)
* Dissimilatory nitrate reduction, nitrate => ammonia (M00530)
